One subsystem of iMT1026 (desmondlun/MOST), a genome-scale metabolic model of an organism or community that the file does not name: 60 reactions.

1. phospholipase B (phosphatidylcholine), yeast-specific (extracellular)
   H2O + Phosphatidylcholine, yeast-specific => H+ + Average fatty acid + 1-Acyl-sn-glycerol-3-phosphocholine, yeast-specific  (extracellular space)

2. phospholipase B (1-Acyl-sn-glycerol-3-phosphocholine), yeast-specific (extracellular)
   H2O + 1-Acyl-sn-glycerol-3-phosphocholine, yeast-specific => H+ + Average fatty acid + sn-glycero-3-Phosphocholine  (extracellular space)

3. inositol-1,3,4,5-triphosphate 6-kinase, nucleus
   ATP + 1D-myo-Inositol 1,3,4,5-tetrakisphosphate => ADP + H+ + 1D-myo-Inositol 1,3,4,5,6-pentakisphosphate  (nucleus)

4. CDP-Diacylglycerol synthetase, yeast-specific, mitochondrial
   H+ + CTP + Phosphatidate, yeast-specific <=> Diphosphate + CDP-diacylglycerol  (mitochondria)

5. phosphatidylserine synthase, yeast-specific, mitochondrial
   L-Serine + CDP-diacylglycerol => H+ + CMP + phosphatidylserine, yeast-specific  (mitochondria)

6. phosphatidylserine decarboxylase, yeast-specific, mitochondrial
   H+ + phosphatidylserine, yeast-specific => CO2 + phosphatidylethanolamine, yeast-specific  (mitochondria)

7. CDP-diacylglycerol--serine O-phosphatidyltransferae, yeast-specific, mitochondrial
   Glycerol 3-phosphate + CDP-diacylglycerol <=> H+ + CMP + Phosphatidylglycerophosphate, yeast-specific  (mitochondria)

8. phosphatidylglycerol phosphate phosphatase A, yeast-specific, mitochondrial
   H2O + Phosphatidylglycerophosphate, yeast-specific => Phosphate + Phosphatidylglycerol, yeast-specific  (mitochondria)

9. cardiolipin synthase, yeast-specific, mitochondrial
   CDP-diacylglycerol + Phosphatidylglycerol, yeast-specific => H+ + CMP + Cardiolipin, yeast-specific  (mitochondria)

10. cardiolipin acylhydrolase
   H2O + Cardiolipin, yeast-specific => H+ + Monolysocardiolipin + Average fatty acid  (mitochondria)

11. monolysocardiolipin acyltransferase
   Average acyl-CoA + Monolysocardiolipin => CoA + Cardiolipin, yeast-specific  (mitochondria)

12. phospholipase B (phosphatidylinositol), yeast-specific (extracellular)
   2 H2O + phosphatidyl-1D-myo-inositol, yeast-specific => 2 H+ + 2 Average fatty acid + sn-Glycero-3-phospho-1-inositol  (extracellular space)

13. alkaline phosphatase, EC 3.1.3, 3.1.3.1, 3.1.3.2
   H2O + Dihydroxyacetone phosphate => Phosphate + Dihydroxyacetone  (cytosol)

14. alkaline phosphatase
   H2O + Dihydroxyacetone phosphate => Phosphate + Dihydroxyacetone  (vacuole)

15. phosphatidylserine decarboxylase, yeast-specific, vacuolar
   H+ + phosphatidylserine, yeast-specific => CO2 + phosphatidylethanolamine, yeast-specific  (vacuole)

16. diacylglycerol pyrophosphate phosphatase, yeast-specific
   H2O + Phosphatidate, yeast-specific => Phosphate + 1,2-Diacylglycerol, yeast-specific  (endoplasmic Reticulum)

17. glycerol 3-phosphate acyltransferase (glycerone phosphate), yeast-specific
   Dihydroxyacetone phosphate + Average acyl-CoA => CoA + 1-Acyl-glycerone 3-phosphate, yeast-specific  (cytosol)

18. acyldihydroxyacetonephosphate reductase, yeast-specific
   H+ + NADPH + 1-Acyl-glycerone 3-phosphate, yeast-specific => NADP + 1-Acyl-sn-glycerol 3-phosphate  (cytosol)

19. 1-acyl-sn-glycero-3-phosphoglycerol O-acyltransferase
   Glycerol 3-phosphate + 1-Acyl-sn-glycerol 3-phosphate => Phosphate + 1-Acyl-sn-glycero-3-phosphoglycerol  (cytosol) Closed in the default model.

20. acyl-CoA:1-acyl-sn-glycero-3-phosphoglycerol O-acyltransferase
   Average acyl-CoA + 1-Acyl-sn-glycero-3-phosphoglycerol <=> CoA + Phosphatidylglycerol, yeast-specific  (cytosol)

21. Phosphatidylglycerol cholinephosphohydrolase
   H2O + Phosphatidylglycerol, yeast-specific => H+ + Glycerol 3-phosphate + 1,2-Diacylglycerol, yeast-specific  (cytosol)

22. Diacylglycerol acyl-hydrolase
   H2O + 1,2-Diacylglycerol, yeast-specific => H+ + Average fatty acid + Monoacylglycerol  (cytosol)

23. Monoacylglycerol hydrolase
   H2O + Monoacylglycerol => H+ + Glycerol + Average fatty acid  (cytosol)

24. S-adenosyl-L-methionine:1,2-diacyl-sn-glycerol 3-amino-3-carboxypropyltransferase
   S-Adenosyl-L-methionine + 1,2-Diacylglycerol, yeast-specific => H+ + 5-Methylthioadenosine + Diacylglycerylhomoserine  (cytosol)

25. diacylglycerol cholinephosphotransferase, yeast-specific
   1,2-Diacylglycerol, yeast-specific + CDP-choline => H+ + CMP + Phosphatidylcholine, yeast-specific  (cytosol)

26. phospholipase A2
   H2O + Phosphatidylcholine, yeast-specific => H+ + Average fatty acid + 1-Acyl-sn-glycerol-3-phosphocholine, yeast-specific  (cytosol)

27. lysophospholipase
   H2O + 1-Acyl-sn-glycerol-3-phosphocholine, yeast-specific => H+ + sn-glycero-3-Phosphocholine + Average fatty acid  (cytosol)

28. Lyso-phosphatidylcholine acyltransferase acyltransferase, yeast-specific
   Average acyl-CoA + 1-Acyl-sn-glycerol-3-phosphocholine, yeast-specific => CoA + Phosphatidylcholine, yeast-specific  (cytosol)

29. pyruvate carboxylase
   H2O + Phosphatidylcholine, yeast-specific => H+ + Choline phosphate + 1,2-Diacylglycerol, yeast-specific  (cytosol)

30. Ethanolaminephosphotransferase, yeast-specific
   1,2-Diacylglycerol, yeast-specific + CDP-ethanolamine <=> H+ + CMP + phosphatidylethanolamine, yeast-specific  (cytosol)

31. Phosphlipase A (phosphatidylethanolamine)
   H2O + phosphatidylethanolamine, yeast-specific => H+ + Average fatty acid + 1-Acyl-sn-glycero-3-phosphoethanolamine  (cytosol)

32. Lysophospholipase L (acyl-glycerophosphoethanolamine)
   H2O + 1-Acyl-sn-glycero-3-phosphoethanolamine => H+ + Average fatty acid + sn-glycero-3-Phosphoethanolamine  (cytosol)

33. Glycerophosphodiester phosphodiesterase (Glycerophosphoethanolamine), EC 3.1.4.2, 3.1.4.46
   H2O + sn-glycero-3-Phosphoethanolamine => H+ + Glycerol 3-phosphate + Ethanolamine  (cytosol)

34. Ethanolamine kinase, EC 2.7.1.82
   ATP + Ethanolamine => H+ + ADP + Ethanolamine phosphate  (cytosol)

35. phosphoethanolamine cytidyltransferase, EC 2.7.7.14
   H+ + CTP + Ethanolamine phosphate => Diphosphate + CDP-ethanolamine  (cytosol)

36. glycerol 3-phosphate acyltransferase (glycerol 3-phosphate), yeast-specific
   Glycerol 3-phosphate + Average acyl-CoA => CoA + 1-Acyl-sn-glycerol 3-phosphate  (cytosol)

37. 1-Acyl-glycerol-3-phosphate acyltransferase, yeast-specific
   Average acyl-CoA + 1-Acyl-sn-glycerol 3-phosphate => CoA + Phosphatidate, yeast-specific  (cytosol)

38. phosphatidate kinase, yeast-specific
   ATP + Phosphatidate, yeast-specific => ADP + diacylglycerol pyrophosphate, yeast-specific  (cytosol)

39. lipid phosphate phosphatase, yeast-specific
   H2O + diacylglycerol pyrophosphate, yeast-specific => H+ + Phosphate + Phosphatidate, yeast-specific  (cytosol)

40. diacylglycerol pyrophosphate phosphatase, yeast-specific
   H2O + Phosphatidate, yeast-specific => Phosphate + 1,2-Diacylglycerol, yeast-specific  (cytosol)

41. CDP-Diacylglycerol synthetase, yeast-specific
   H+ + CTP + Phosphatidate, yeast-specific <=> Diphosphate + CDP-diacylglycerol  (cytosol)

42. phosphatidylinositol synthase, yeast-specific
   myo-Inositol + CDP-diacylglycerol => H+ + CMP + phosphatidyl-1D-myo-inositol, yeast-specific  (cytosol)

43. 1-phosphatidylinositol 3-kinase, yeast-specific
   ATP + phosphatidyl-1D-myo-inositol, yeast-specific => H+ + ADP + 1-Phosphatidyl-1D-myo-inositol 3-phosphate  (cytosol)

44. phosphatidylinositol-3-phosphate 5-kinase, yeast-specfic
   ATP + 1-Phosphatidyl-1D-myo-inositol 3-phosphate => H+ + ADP + 1-Phosphatidyl-1D-myo-inositol 3,5-bisphosphate  (cytosol)

45. phosphatidylinositol 4-kinase, yeast-specific
   ATP + phosphatidyl-1D-myo-inositol, yeast-specific => H+ + ADP + 1-Phosphatidyl-1D-myo-inositol 4-phosphate  (cytosol)

46. phosphatidylinositol-4-phosphate 5-kinase, yeast-specfic
   ATP + 1-Phosphatidyl-1D-myo-inositol 4-phosphate => H+ + ADP + 1-Phosphatidyl-D-myo-inositol 4,5-bisphosphate, yeast-specific  (cytosol)

47. 1-phosphatidylinositol-4,5-bisphosphate phosphodiesterase, yeast-specific
   H2O + 1-Phosphatidyl-D-myo-inositol 4,5-bisphosphate, yeast-specific => H+ + 1,2-Diacylglycerol, yeast-specific + 1D-myo-Inositol 1,4,5-trisphosphate  (cytosol)

48. 1-phosphatidylinositol-4,5-bisphosphate 5-phosphatase, yeast-specific
   H2O + 1-Phosphatidyl-D-myo-inositol 4,5-bisphosphate, yeast-specific => Phosphate + 1-Phosphatidyl-1D-myo-inositol 4-phosphate  (cytosol)

49. phosphatidylserine synthase, yeast-specific
   L-Serine + CDP-diacylglycerol => H+ + CMP + phosphatidylserine, yeast-specific  (cytosol)

50. Acyl-CoA:1-acyl-sn-glycero-3-phosphoethanolamine O-acyltransferase
   Average acyl-CoA + 1-Acyl-sn-glycero-3-phosphoethanolamine => CoA + phosphatidylethanolamine, yeast-specific  (cytosol)

51. Phosphatidylethanolamine phosphatidohydrolase
   H2O + phosphatidylethanolamine, yeast-specific => H+ + Phosphatidate, yeast-specific + Ethanolamine  (cytosol)

52. Phosphatidylethanolamine ethanolaminephosphohydrolase
   H2O + phosphatidylethanolamine, yeast-specific => H+ + Ethanolamine phosphate + 1,2-Diacylglycerol, yeast-specific  (cytosol)

53. phosphatidylethanolamine N-methyltransferase, yeast-specific
   S-Adenosyl-L-methionine + phosphatidylethanolamine, yeast-specific => H+ + S-Adenosyl-L-homocysteine + Phosphatidyl-N-methylethanolamine, yeast-specific  (cytosol)

54. methylene-fatty-acyl-phospholipid synthase, yeast-specific
   S-Adenosyl-L-methionine + Phosphatidyl-N-methylethanolamine, yeast-specific => H+ + S-Adenosyl-L-homocysteine + Phosphatidyl-N-dimethylethanolamine  (cytosol)

55. Phosphatidyl-N-methylethanolamine N-methyltransferase, yeast-specific
   S-Adenosyl-L-methionine + Phosphatidyl-N-dimethylethanolamine => H+ + S-Adenosyl-L-homocysteine + Phosphatidylcholine, yeast-specific  (cytosol)

56. phospholipase D, yeast-specific
   H2O + Phosphatidylcholine, yeast-specific => H+ + Choline + Phosphatidate, yeast-specific  (cytosol)

57. Choline kinase, EC 2.7.1.32
   ATP + Choline => H+ + ADP + Choline phosphate  (cytosol)

58. choline phosphate cytididyltransferase, EC 2.7.7.15
   H+ + CTP + Choline phosphate => Diphosphate + CDP-choline  (cytosol)

59. myo-inositol 1-phosphatase, EC 3.1.3.25
   H2O + 1D-myo-Inositol 1-phosphate => Phosphate + myo-Inositol  (cytosol)

60. phosphatidylserine decarboxylase, yeast-specific, Golgi
   H+ + phosphatidylserine, yeast-specific => CO2 + phosphatidylethanolamine, yeast-specific  (Golgi Apparatus)

Subsystem: Phospholipid Metabolism